Path2Models BMID000000142413: One carbon pool by folate
Organism: Corynebacterium pseudotuberculosis CIP 52.97
25 reactions and 14 genes.
The model assigns no subsystems; reactions are grouped by the KEGG pathway of their KEGG reaction, so a group may be only a fragment of its pathway. Arrows are two-way because the pipeline did not curate directions.

1. 5,10-methylenetetrahydrofolate,NADPH:dUMP C-methyltransferase (MNXR16754_i), EC 2.1.1.148
   H(+) + (6R)-5,10-methylenetetrahydrofolate + dUMP + NADPH <=> dTMP + NADP(+) + (6S)-5,6,7,8-tetrahydrofolate  (intracellular)
   Genes: CpCIP5297_1288

2. 5,10-Methylenetetrahydrofolate:dUMP C-methyltransferase (MNXR5095_i), EC 2.1.1.45
   (6R)-5,10-methylenetetrahydrofolate + dUMP <=> dTMP + dihydrofolate(2-)  (intracellular)
   Genes: CpCIP5297_0644

3. 5,6,7,8-tetrahydrofolate:NAD+ oxidoreductase (MNXR14705_i), EC 1.5.1.3
   H(+) + NADH(2-) + dihydrofolate(2-) <=> (6S)-5,6,7,8-tetrahydrofolate + NAD(+)  (intracellular)
   Genes: CpCIP5297_0643

4. dihydrofolate:NAD+ oxidoreductase (MNXR14999_i), EC 1.5.1.3
   H(+) + NADH(2-) + folate <=> dihydrofolate(2-) + NAD(+)  (intracellular)
   Genes: CpCIP5297_0643

5. 5,6,7,8-tetrahydrofolate:NADP+ oxidoreductase (MNXR1561_i), EC 1.5.1.3
   H(+) + dihydrofolate(2-) + NADPH <=> NADP(+) + (6S)-5,6,7,8-tetrahydrofolate  (intracellular)
   Genes: CpCIP5297_0643

6. dihydrofolate:NADP+ oxidoreductase (MNXR2269_i), EC 1.5.1.3
   H(+) + NADPH + folate <=> dihydrofolate(2-) + NADP(+)  (intracellular)
   Genes: CpCIP5297_0643

7. 5-methyltetrahydrofolate:NADP+ oxidoreductase (MNXR3645_i), EC 1.5.1.20, 1.7.99.5
   H(+) + (6R)-5,10-methylenetetrahydrofolate + NADPH <=> 5-methyltetrahydrofolate(2-) + NADP(+)  (intracellular)
   Genes: CpCIP5297_1433

8. 5-Methyltetrahydrofolate:L-homocysteine S-methyltransferase (MNXR3495_i), EC 2.1.1.13, 2.1.1.14
   L-methionine zwitterion + (6S)-5,6,7,8-tetrahydrofolate <=> homocysteine zwitterion + 5-methyltetrahydrofolate(2-)  (intracellular)
   Genes: CpCIP5297_1066

9. 5-methyltetrahydrofolate:NAD+ oxidoreductase (MNXR3644_i), EC 1.5.1.20
   H(+) + NADH(2-) + (6R)-5,10-methylenetetrahydrofolate <=> 5-methyltetrahydrofolate(2-) + NAD(+)  (intracellular)
   Genes: CpCIP5297_1433

10. 5-methyltetrahydrofolate:ferredoxin oxidoreductase (MNXR8683_i), EC 1.5.7.1
   2 H(+) + 2 reduced ferredoxin + (6R)-5,10-methylenetetrahydrofolate <=> 2 oxidized ferredoxin + 5-methyltetrahydrofolate(2-)  (intracellular)
   Genes: CpCIP5297_1433

11. 5,6,7,8-tetrahydrofolate:NAD+ oxidoreductase (MNXR14706_i), EC 1.5.1.3
   2 H(+) + 2 NADH(2-) + folate <=> (6S)-5,6,7,8-tetrahydrofolate + 2 NAD(+)  (intracellular)
   Genes: CpCIP5297_0643

12. 5,10-methylenetetrahydrofolate:NAD+ oxidoreductase (MNXR3643_i), EC 1.5.1.15, 1.5.1.5
   (6R)-5,10-methylenetetrahydrofolate + NAD(+) <=> NADH(2-) + (6R)-5,10-methenyltetrahydrofolate  (intracellular)
   Genes: CpCIP5297_0458

13. R04326 (MNXR15637_i), EC 2.1.2.2
   H2O + N(1)-(5-phospho-D-ribosyl)glycinamide(1-) + (6R)-5,10-methenyltetrahydrofolate <=> 2 H(+) + N(2)-formyl-N(1)-(5-phospho-D-ribosyl)glycinamide(2-) + (6S)-5,6,7,8-tetrahydrofolate  (intracellular)
   Genes: CpCIP5297_0656 or CpCIP5297_1857

14. 10-Formyltetrahydrofolate:5'-phosphoribosylglycinamide formyltransferase (MNXR2551_i), EC 2.1.2.2
   H(+) + N(2)-formyl-N(1)-(5-phospho-D-ribosyl)glycinamide(2-) + (6S)-5,6,7,8-tetrahydrofolate <=> 10-formyltetrahydrofolate(2-) + N(1)-(5-phospho-D-ribosyl)glycinamide(1-)  (intracellular)
   Genes: CpCIP5297_0656 or CpCIP5297_1857 or CpCIP5297_0657 or CpCIP5297_1058

15. 10-Formyltetrahydrofolate:5'-phosphoribosyl-5-amino-4-imidazolecarboxamide formyltransferase (MNXR588_i), EC 2.1.2.3
   10-formyltetrahydrofolate(2-) + 5-amino-1-(5-phospho-D-ribosyl)imidazole-4-carboxamide(2-) <=> 5-formamido-1-(5-phospho-D-ribosyl)imidazole-4-carboxamide(2-) + (6S)-5,6,7,8-tetrahydrofolate  (intracellular)
   Genes: CpCIP5297_0657 or CpCIP5297_0656 or CpCIP5297_1058 or CpCIP5297_1857

16. 5,10-Methylenetetrahydrofolate:glycine hydroxymethyltransferase (MNXR2619_i), EC 2.1.2.1
   (6R)-5,10-methylenetetrahydrofolate + H2O + glycine <=> L-serine + (6S)-5,6,7,8-tetrahydrofolate  (intracellular)
   Genes: CpCIP5297_0744 or CpCIP5297_1465

17. S-aminomethyldihydrolipoylprotein:(6S)-tetrahydrofolate aminomethyltransferase (ammonia-forming) (MNXR55550_i), EC 2.1.2.10
   NH4(+) + dihydrolipoylprotein + (6R)-5,10-methylenetetrahydrofolate <=> (6S)-5,6,7,8-tetrahydrofolate + S(8)-aminomethyldihydrolipoylprotein  (intracellular)
   Genes: CpCIP5297_1465 or CpCIP5297_0744

18. 10-Formyltetrahydrofolate:L-methionyl-tRNA N-formyltransferase (MNXR55425_i), EC 2.1.2.9
   (6S)-5,6,7,8-tetrahydrofolate + N-formylmethionyl-tRNA(fMet) <=> 10-formyltetrahydrofolate(2-) + Met-tRNA(Met)  (intracellular)
   Genes: CpCIP5297_1137

19. 5,10-Methenyltetrahydrofolate 5-hydrolase (decyclizing) (MNXR3641_i), EC 3.5.4.9, 6.3.4.3
   H2O + (6R)-5,10-methenyltetrahydrofolate <=> H(+) + 10-formyltetrahydrofolate(2-)  (intracellular)
   Genes: CpCIP5297_0458

20. Formate:tetrahydrofolate ligase (ADP-forming) (MNXR2319_i), EC 3.5.4.9, 6.3.4.3
   ATP + formate + (6S)-5,6,7,8-tetrahydrofolate <=> 10-formyltetrahydrofolate(2-) + ADP + phosphate  (intracellular)
   Genes: CpCIP5297_1058 or CpCIP5297_0656 or CpCIP5297_0657 or CpCIP5297_1857

21. 5,6,7,8-tetrahydrofolate:NADP+ oxidoreductase (MNXR14707_i), EC 1.5.1.3
   2 H(+) + 2 NADPH + folate <=> 2 NADP(+) + (6S)-5,6,7,8-tetrahydrofolate  (intracellular)
   Genes: CpCIP5297_0643

22. 5,10-methylenetetrahydrofolate:NADP+ oxidoreductase (MNXR3642_i), EC 1.5.1.5
   (6R)-5,10-methylenetetrahydrofolate + NADP(+) <=> (6R)-5,10-methenyltetrahydrofolate + NADPH  (intracellular)
   Genes: CpCIP5297_0458

23. 5-Formyltetrahydrofolate cyclo-ligase (ADP-forming) (MNXR55443_i), EC 6.3.3.2
   H(+) + ATP + 5-Formyltetrahydrofolate <=> H(+) + (6R)-5,10-methenyltetrahydrofolate + ADP + phosphate  (intracellular)
   Genes: CpCIP5297_0678

24. S-Aminomethyldihydrolipoylprotein:(6S)-tetrahydrofolate aminomethyltransferase (ammonia-forming) (MNXR55428_i), EC 2.1.2.10
   H2O + (6R)-5,10-methenyltetrahydrofolate <=> H(+) + 5-Formyltetrahydrofolate  (intracellular)
   Genes: CpCIP5297_1465

25. 5,10-Methylenetetrahydrofolate:D-alanine 2-hydroxymethyltransferase (MNXR14750_i), EC 2.1.2.7
   D-alanine zwitterion + (6R)-5,10-methylenetetrahydrofolate + H2O <=> 2-methylserine zwitterion + (6S)-5,6,7,8-tetrahydrofolate  (intracellular)
   Genes: CpCIP5297_0744 or CpCIP5297_1465

Genes: CpCIP5297_0656, CpCIP5297_1857, CpCIP5297_0657, CpCIP5297_1058, CpCIP5297_1288, CpCIP5297_0644, CpCIP5297_0744, CpCIP5297_1465, CpCIP5297_1066, CpCIP5297_0643, CpCIP5297_1433, CpCIP5297_0458, CpCIP5297_0678, CpCIP5297_1137